Transport, extracellular in an organism or community that the file does not name (part 1 of 2)
Subsystem of zebraGEM2_model (sysbiolux/IDARE-QuickStart), a genome-scale metabolic model of an organism or community that the file does not name. It holds 256 reactions and 105 genes.
The model file names no subsystems; reactions are grouped by the subsystem or pathway that their identifiers have in BiGG, VMH, KEGG or MetaCyc, so a group may be only a fragment of its pathway.

reaction | equation | compartment | EC | gene rule | PMID
Transport of UDP-glucuronate [endoplasmic reticulum membrane] | UDP-D-glucuronate [cytoplasm] => UDP-D-glucuronate [endoplasmic reticulum lumen] | several | - | - | -
Transport of Tryptamine [plasma membrane] | Trypta c [cytoplasm] => Trypta c [extracellular space] | several | - | - | -
Transport of Tyramine [plasma membrane] | Tyramine [cytoplasm] => Tyramine [extracellular space] | several | - | - | -
Na+/K+-exchanging ATPase [plasma membrane] | ATP [cytoplasm] + H2O [cytoplasm] + 2 Potassium [extracellular space] + 3 Sodium [cytoplasm] => ADP [cytoplasm] + 2 Potassium [cytoplasm] + 3 Sodium [extracellular space] + Phosphate [cytoplasm] | several | 3.6.3.9 | atp1a2a or atp1a3a or atp1a3b or atp1a1a.1 or atp1a1b | -
Ca2+-transporting ATPase [plasma membrane] | ATP [cytoplasm] + Calcium [cytoplasm] + H2O [cytoplasm] => ADP [cytoplasm] + Calcium [extracellular space] + Phosphate [cytoplasm] | several | - | atp2b1a or atp2b2 or atp2b3b | -
Oxygen transport via diffusion | O2 [extracellular space] => O2 [cytoplasm] | several | - | - | -
3,4-Dihydroxyphenylethyleneglycol transport (diffusion) | 3,4-Dihydroxyphenylethyleneglycol [cytoplasm] <=> 3,4-Dihydroxyphenylethyleneglycol [extracellular space] | several | - | - | -
3,4-Dihydroxy-L-phenylalanine transport | 34dhphe c [extracellular space] <=> 34dhphe c [cytoplasm] | several | - | slc16a10 | -
5-hydroxy-L-tryptophan secretion via secretory vesicle (ATP driven) | 3 5htrp c [cytoplasm] + 2 ATP [cytoplasm] + 2 H2O [cytoplasm] => 3 5htrp c [extracellular space] + 2 ADP [cytoplasm] + 2 H+ [cytoplasm] + 2 Phosphate [cytoplasm] | several | - | slc18a2 or slc18a1 | -
5-Methyltetrahydrofolate transport via receptor binding and protolysis | 5-Methyltetrahydrofolate [extracellular space] <=> 5-Methyltetrahydrofolate [cytoplasm] | several | - | zgc:165502 | -
acetoacetate transport via proton symport | Acetoacetate [extracellular space] + H+ [extracellular space] <=> Acetoacetate [cytoplasm] + H+ [cytoplasm] | several | - | slc16a1b or zgc:165507 | -
acetaldehyde reversible transport | Acetaldehyde [extracellular space] <=> Acetaldehyde [cytoplasm] | several | - | - | -
acetyl-coa transport | Acetyl-CoA [cytoplasm] <=> Acetyl-CoA [Golgi apparatus lumen] | several | - | slc33a1 | -
Acetylcholine secretion via secretory vesicle (ATP driven) | 3 Ach c [cytoplasm] + 2 ATP [cytoplasm] + 2 H2O [cytoplasm] => 3 Ach c [extracellular space] + 2 ADP [cytoplasm] + 2 H+ [cytoplasm] + 2 Phosphate [cytoplasm] | several | - | slc18a3a | -
acetate reversible transport via proton symport | Acetate [extracellular space] + H+ [extracellular space] <=> Acetate [cytoplasm] + H+ [cytoplasm] | several | - | - | -
adenine reversible transport, cytosol | Adenine [extracellular space] <=> Adenine [cytoplasm] | several | - | slc29a2 | -
adenosine facilated transport in cytosol | Adenosine [extracellular space] <=> Adenosine [cytoplasm] | several | - | slc29a1a or slc29a2 | -
adenosine transport (Na/Adn cotransport) | Adenosine [extracellular space] + Sodium [extracellular space] => Adenosine [cytoplasm] + Sodium [cytoplasm] | several | - | - | -
Adrenaline secretion via secretory vesicle (ATP driven) | 3 Adrnl c [cytoplasm] + 2 ATP [cytoplasm] + 2 H2O [cytoplasm] => 2 ADP [cytoplasm] + 3 Adrnl c [extracellular space] + 2 H+ [cytoplasm] + 2 Phosphate [cytoplasm] | several | - | slc18a2 or slc18a1 | -
xenobiotic transport | Aflatoxin c [extracellular space] <=> Aflatoxin c [cytoplasm] | several | - | - | -
glucuronidated compound transport | Ahandrostanglc c [cytoplasm] + ATP [cytoplasm] + H2O [cytoplasm] => ADP [cytoplasm] + Ahandrostanglc c [extracellular space] + H+ [cytoplasm] + Phosphate [cytoplasm] | several | - | abcc1 | -
AKG transport via sodium symport | 2-Oxoglutarate [extracellular space] + 3 Sodium [extracellular space] <=> 2-Oxoglutarate [cytoplasm] + 3 Sodium [cytoplasm] | several | - | slc13a3 | -
glucuronidated compound transport | Andrstrnglc c [cytoplasm] + ATP [cytoplasm] + H2O [cytoplasm] => ADP [cytoplasm] + Andrstrnglc c [extracellular space] + H+ [cytoplasm] + Phosphate [cytoplasm] | several | - | abcc1 | -
L-arabinoase extracellular transport | L-Arabinose [extracellular space] <=> L-Arabinose [cytoplasm] | several | - | - | -
L-arginine transport in via sodium symport | L-Arginine [extracellular space] + Sodium [extracellular space] => L-Arginine [cytoplasm] + Sodium [cytoplasm] | several | - | slc6a14 | -
L-ascorbate transport via proton symport | L-Ascorbate [extracellular space] + Sodium [extracellular space] <=> L-Ascorbate [cytoplasm] + Sodium [cytoplasm] | several | - | slc23a1 or slc23a2 | -
B-alanine secretion via secretory vesicle (ATP driven) | 3 Beta-Alanine [cytoplasm] + ATP [cytoplasm] + H2O [cytoplasm] => ADP [cytoplasm] + 3 Beta-Alanine [extracellular space] + H+ [cytoplasm] + Phosphate [cytoplasm] | several | - | slc32a1 | -
(R)-3-Hydroxybutanoate transport via H+ symport | (R)-3-Hydroxybutanoate [extracellular space] + H+ [extracellular space] <=> (R)-3-Hydroxybutanoate [cytoplasm] + H+ [cytoplasm] | several | - | - | -
Biotin reversible transport via proton symport | Biotin [extracellular space] + H+ [extracellular space] <=> Biotin [cytoplasm] + H+ [cytoplasm] | several | - | slc16a1b | -
Biotin uptake (antiport) | Biotin [extracellular space] + H+ [cytoplasm] => Biotin [cytoplasm] + H+ [extracellular space] | several | - | slc19a3a | -
cAMP transport (ATP-dependent) | ATP [cytoplasm] + CAMP [cytoplasm] + H2O [cytoplasm] => ADP [cytoplasm] + CAMP [extracellular space] + H+ [cytoplasm] + Phosphate [cytoplasm] | several | - | abcc5 or abcc4 | -
beta-carotene transport via diffusion | beta-Carotene [extracellular space] <=> beta-Carotene [cytoplasm] | several | - | - | -
Cys-Gly transport in via proton symport | Cys-Gly [extracellular space] + 2 H+ [extracellular space] => Cys-Gly [cytoplasm] + 2 H+ [cytoplasm] | several | - | slc15a2 | -
cGMP transport (ATP-dependent) | 3',5'-Cyclic GMP [cytoplasm] + ATP [cytoplasm] + H2O [cytoplasm] => 3',5'-Cyclic GMP [extracellular space] + ADP [cytoplasm] + H+ [cytoplasm] + Phosphate [cytoplasm] | several | - | abcc5 or abcc4 | -
choline, sodium cotransport | Choline [extracellular space] + Sodium [extracellular space] <=> Choline [cytoplasm] + Sodium [cytoplasm] | several | - | LOC799259 | -
Choline uniport | Choline [extracellular space] <=> Choline [cytoplasm] | several | - | slc22a5 or slc22a2 | -
cholesterol efflux (ATP depedent) | ATP [cytoplasm] + Chsterol c [cytoplasm] + H2O [cytoplasm] => ADP [cytoplasm] + Chsterol c [extracellular space] + H+ [cytoplasm] + Phosphate [cytoplasm] | several | - | abca1a | -
citrate transport via sodium symport | Citrate [extracellular space] + 2 Sodium [extracellular space] <=> Citrate [cytoplasm] + 2 Sodium [cytoplasm] | several | - | slc13a2 | -
citrate transport via sodium symport | Citrate [extracellular space] + 4 Sodium [extracellular space] <=> Citrate [cytoplasm] + 4 Sodium [cytoplasm] | several | - | slc13a5a | -
Creatine transport (sodium symport) (2:1) | Creat c [extracellular space] + 2 Sodium [extracellular space] <=> Creat c [cytoplasm] + 2 Sodium [cytoplasm] | several | - | slc6a8 | -
L-cystine/L-glutamate exchanger | L-Cystine [extracellular space] + L-Glutamate [cytoplasm] => L-Cystine [cytoplasm] + L-Glutamate [extracellular space] | several | - | zgc:158423 or slc7a11 | -
cytidine facilated transport in cytosol | Cytidine [extracellular space] <=> Cytidine [cytoplasm] | several | - | slc29a1a or slc29a2 | -
cytidine transport in via sodium symport | Cytidine [extracellular space] + Sodium [extracellular space] => Cytidine [cytoplasm] + Sodium [cytoplasm] | several | - | - | -
deoxyadenosine transport via diffusion | Deoxyadenosine [extracellular space] <=> Deoxyadenosine [cytoplasm] | several | - | - | -
deoxycytidine transport via diffusion | Deoxycytidine [extracellular space] <=> Deoxycytidine [cytoplasm] | several | - | - | -
deoxyguanosine transport via diffusion | Deoxyguanosine [extracellular space] <=> Deoxyguanosine [cytoplasm] | several | - | - | -
dehydroascorbate transport (uniport) | Dhdascb c [extracellular space] <=> Dhdascb c [cytoplasm] | several | - | slc2a3a or slc2a1a | -
deoxyinosine transport via diffusion | Deoxyinosine [extracellular space] <=> Deoxyinosine [cytoplasm] | several | - | - | -
deoxyuridine transport via diffusion | Deoxyuridine [extracellular space] <=> Deoxyuridine [cytoplasm] | several | - | - | -
glucuronidated compound transport | ATP [cytoplasm] + Estriolglc c [cytoplasm] + H2O [cytoplasm] => ADP [cytoplasm] + Estriolglc c [extracellular space] + H+ [cytoplasm] + Phosphate [cytoplasm] | several | - | abcc1 | -
ABC transporter | ATP [cytoplasm] + Estroneglc c [cytoplasm] + H2O [cytoplasm] => ADP [cytoplasm] + Estroneglc c [extracellular space] + H+ [cytoplasm] + Phosphate [cytoplasm] | several | - | - | -
ethanol reversible transport | Ethanol [extracellular space] <=> Ethanol [cytoplasm] | several | - | - | -
fatty acid electroneutral transport | Arachidic acid [cytoplasm] + Sodium [cytoplasm] <=> Arachidic acid [extracellular space] + Sodium [extracellular space] | several | - | - | -
fatty acid electroneutral transport | Arachd c [cytoplasm] + Sodium [cytoplasm] <=> Arachd c [extracellular space] + Sodium [extracellular space] | several | - | - | -
Iron  II  transport | Fe2+ [extracellular space] => Fe2+ [cytoplasm] | several | - | - | -
D-fructose transport in via uniport | D-Fructose [extracellular space] <=> D-Fructose [cytoplasm] | several | - | slc2a11a | -
D-fructose transport via sodium cotransport | D-Fructose [extracellular space] + Sodium [extracellular space] <=> D-Fructose [cytoplasm] + Sodium [cytoplasm] | several | - | slc5a9 | -
galactose transport (uniport) | D-Galactose [extracellular space] <=> D-Galactose [cytoplasm] | several | - | slc2a3a or slc2a2 or slc2a1a or slc2a8 | -
D-galactose transport via proton symport | D-Galactose [extracellular space] + 2 H+ [extracellular space] <=> D-Galactose [cytoplasm] + 2 H+ [cytoplasm] | several | - | slc5a1 | -
galactose transport via sodium symport | D-Galactose [extracellular space] + Sodium [extracellular space] <=> D-Galactose [cytoplasm] + Sodium [cytoplasm] | several | - | slc5a9 | -
galactose transport via sodium symport (2:1) | D-Galactose [extracellular space] + 2 Sodium [extracellular space] <=> D-Galactose [cytoplasm] + 2 Sodium [cytoplasm] | several | - | slc5a1 | -
glucosamine transport (uniport) | D-Glucosamine [extracellular space] <=> D-Glucosamine [cytoplasm] | several | - | slc2a2 or slc2a1a | -
glucose transport via membrane vesicle | D-glucose [endoplasmic reticulum lumen] => D-glucose [extracellular space] | several | - | - | -
D-glucose transport in via proton symport | D-glucose [extracellular space] + 2 H+ [extracellular space] <=> D-glucose [cytoplasm] + 2 H+ [cytoplasm] | several | - | slc5a1 | -
D-glucose transport in via proton symport (1:1) | D-glucose [extracellular space] + H+ [extracellular space] <=> D-glucose [cytoplasm] + H+ [cytoplasm] | several | - | slc5a2 | -
glucose transport via sodium symport | D-glucose [extracellular space] + Sodium [extracellular space] <=> D-glucose [cytoplasm] + Sodium [cytoplasm] | several | - | slc5a12 or slc5a2 or slc5a9 or slc5a3b or si:dkeyp-9d4.5 | -
glucose transport via sodium symport (2:1) | D-glucose [extracellular space] + 2 Sodium [extracellular space] <=> D-glucose [cytoplasm] + 2 Sodium [cytoplasm] | several | - | slc5a1 | -
L-glutamate secretion via secretory vesicle (ATP driven) | ATP [cytoplasm] + L-Glutamate [cytoplasm] + H2O [cytoplasm] => ADP [cytoplasm] + L-Glutamate [extracellular space] + H+ [cytoplasm] + Phosphate [cytoplasm] | several | 3.6.3.21 | slc17a8 or slc17a6a | -
Betaine transport (sodium symport) (2:1) | Glycine betaine [extracellular space] + 2 Sodium [extracellular space] <=> Glycine betaine [cytoplasm] + 2 Sodium [cytoplasm] | several | - | si:ch211-132b12.1 | -
glycerol transport via channel | Glycerol [cytoplasm] <=> Glycerol [extracellular space] | several | - | - | -
gp1c transport | [(Gal)2 (GalNAc)1 (Glc)1 (Neu5Ac)5 (Cer)1'] [cytoplasm] <=> [(Gal)2 (GalNAc)1 (Glc)1 (Neu5Ac)5 (Cer)1'] [extracellular space] | several | - | - | -
guanosine facilated transport in cytosol | Guanosine [extracellular space] <=> Guanosine [cytoplasm] | several | - | slc29a1a or slc29a2 | -
guanosine transport in via sodium symport | Guanosine [extracellular space] + Sodium [extracellular space] => Guanosine [cytoplasm] + Sodium [cytoplasm] | several | - | - | -
Guanine transport | Guanine [extracellular space] <=> Guanine [cytoplasm] | several | - | slc29a2 | -
hydrogen peroxide transport via diffusion | Hydrogen peroxide [extracellular space] <=> Hydrogen peroxide [cytoplasm] | several | - | - | -
H2O transport via diffusion | H2O [extracellular space] <=> H2O [cytoplasm] | several | - | slc5a1 | -
L-histidine transport in via sodium symport | L-Histidine [extracellular space] + Sodium [extracellular space] => L-histidine [cytoplasm] + Sodium [cytoplasm] | several | - | slc6a14 or slc38a2 | -
Histidine transport (Na, H coupled) | H+ [cytoplasm] + L-Histidine [extracellular space] + 2 Sodium [extracellular space] <=> H+ [extracellular space] + L-histidine [cytoplasm] + 2 Sodium [cytoplasm] | several | - | slc38a5b | -
L-histidine transport via diffusion (extracellular to cytosol) | L-Histidine [extracellular space] => L-histidine [cytoplasm] | several | - | - | -
hydroxyphenylacetate transport via diffusion | 4-Hydroxyphenylacetate [cytoplasm] <=> 4-Hydroxyphenylacetate [extracellular space] | several | - | - | -
Hypoxanthine transport | Hypoxanthine [extracellular space] <=> Hypoxanthine [cytoplasm] | several | - | slc29a2 | -
L-isoleucine transport in via sodium symport | L-Isoleucine [extracellular space] + Sodium [extracellular space] => L-Isoleucine [cytoplasm] + Sodium [cytoplasm] | several | - | slc6a14 | -
L-isoleucine transport via diffusion (extracellular to cytosol) | L-Isoleucine [extracellular space] <=> L-Isoleucine [cytoplasm] | several | - | slc43a2b or slc43a1b | -
inositol transport in via proton symport | H+ [extracellular space] + Myo-Inositol [extracellular space] <=> H+ [cytoplasm] + Myo-Inositol [cytoplasm] | several | - | slc2a13b | -
inositol transport via sodium symport | Myo-Inositol [extracellular space] + Sodium [extracellular space] <=> Myo-Inositol [cytoplasm] + Sodium [cytoplasm] | several | - | slc5a3b | -
inositol transport via sodium symport | Myo-Inositol [extracellular space] + 2 Sodium [extracellular space] <=> Myo-Inositol [cytoplasm] + 2 Sodium [cytoplasm] | several | - | slc5a11 | -
Inosine transport (diffusion) | Inosine [extracellular space] <=> Inosine [cytoplasm] | several | - | slc29a1a or slc29a2 | -
inosine transport in via sodium symport | Inosine [extracellular space] + Sodium [extracellular space] => Inosine [cytoplasm] + Sodium [cytoplasm] | several | - | - | -
lactose transport from Golgi to extracellular (via vesicle) | Lactose [Golgi apparatus lumen] => Lactose [extracellular space] | several | - | - | -
L-lactate reversible transport via proton symport | H+ [extracellular space] + L-Lactate [extracellular space] <=> H+ [cytoplasm] + L-Lactate [cytoplasm] | several | - | slc16a8 | -
L-lactate reversible transport via sodium symport | L-Lactate [extracellular space] + Sodium [extracellular space] <=> L-Lactate [cytoplasm] + Sodium [cytoplasm] | several | - | - | -
maltose transport (uniport) | Maltose [extracellular space] <=> Maltose [cytoplasm] | several | - | slc2a3a | -
mannose transport (uniport) | D-Mannose [extracellular space] <=> D-Mannose [cytoplasm] | several | - | slc2a3a or slc2a2 or slc2a1a | -
D-mannose transport via sodium cotransport | D-Mannose [extracellular space] + Sodium [extracellular space] <=> D-Mannose [cytoplasm] + Sodium [cytoplasm] | several | - | slc5a9 | -
Methanol diffusion | Methanol [extracellular space] <=> Methanol [cytoplasm] | several | - | - | -
L-methionine transport in via sodium symport | L-Methionine [extracellular space] + Sodium [extracellular space] => L-Methionine [cytoplasm] + Sodium [cytoplasm] | several | - | slc6a14 or slc22a5 or slc38a2 | -
L-methionine transport via diffusion (extracellular to cytosol) | L-Methionine [extracellular space] <=> L-Methionine [cytoplasm] | several | - | slc43a2b or slc43a1b | -
Methylglyoxal transport (cytosol to extracellular) | Methylglyoxal [cytoplasm] => Methylglyoxal [extracellular space] | several | - | - | -
Nicotinic acid uptake | Nicotinate [extracellular space] => Nicotinate [cytoplasm] | several | - | - | -
sodium transport (uniport) | Sodium [extracellular space] <=> Sodium [cytoplasm] | several | - | slc5a3b or slc5a1 | -
sodium proton antiporter (H:NA is 1:1) | H+ [extracellular space] + Sodium [cytoplasm] <=> H+ [cytoplasm] + Sodium [extracellular space] | several | - | slc9a5 or slc9a3.2 or slc9a2 | -
Nicotinamide acid uptake | Nicotinamide [extracellular space] => Nicotinamide [cytoplasm] | several | - | - | -
NO transport (diffusion) | Nitric oxide [extracellular space] <=> Nitric oxide [cytoplasm] | several | - | - | -
xenobiotic transport | Npthl c [extracellular space] <=> Npthl c [cytoplasm] | several | - | - | -
phosphatidylcholine transporter | ATP [cytoplasm] + H2O [cytoplasm] + Phosphatidylcholine [cytoplasm] => ADP [cytoplasm] + H+ [cytoplasm] + Phosphatidylcholine [extracellular space] + Phosphate [cytoplasm] | several | - | - | -
heme transport | Protoheme [extracellular space] => Protoheme [cytoplasm] | several | - | slc46a1 | -
L-phenylalanine transport in via sodium symport | Sodium [extracellular space] + L-Phenylalanine [extracellular space] => Sodium [cytoplasm] + L-Phenylalanine [cytoplasm] | several | - | slc7a3 or slc7a2 or slc7a1 or slc38a2 or slc6a14 | -
L-phenylalanine transport via diffusion (extracellular to cytosol) | L-Phenylalanine [extracellular space] <=> L-Phenylalanine [cytoplasm] | several | - | slc43a2b or slc16a10 | -
phosphate transport in/out via Na+ symporter | 1.5 Sodium [extracellular space] + Phosphate [extracellular space] <=> 1.5 Sodium [cytoplasm] + Phosphate [cytoplasm] | several | - | slc20a2 or slc20a1b | -
phosphate transport in/out via two Na+ symporter | 2 Sodium [extracellular space] + Phosphate [extracellular space] <=> 2 Sodium [cytoplasm] + Phosphate [cytoplasm] | several | - | - | -
D-proline reversible transport via proton symport | H+ [extracellular space] + Pro D c [extracellular space] <=> H+ [cytoplasm] + Pro D c [cytoplasm] | several | - | slc36a1 | -
prostaglandin uniport | Prostgf2 c [extracellular space] <=> Prostgf2 c [cytoplasm] | several | - | slc22a2 | -
L-proline reversible transport via proton symport | H+ [extracellular space] + L-Proline [extracellular space] <=> H+ [cytoplasm] + L-Proline [cytoplasm] | several | - | slc36a1 | -
Proline transport (sodium symport) (2:1) | 2 Sodium [extracellular space] + L-Proline [extracellular space] <=> 2 Sodium [cytoplasm] + L-Proline [cytoplasm] | several | - | - | -
Na+/Proline-L symporter | Sodium [extracellular space] + L-Proline [extracellular space] => Sodium [cytoplasm] + L-Proline [cytoplasm] | several | - | slc38a2 | -
pyridoxamine transport via diffusion | Pyridoxamine [extracellular space] <=> Pyridoxamine [cytoplasm] | several | - | - | -
pyridoxine transport via diffusion | Pyridoxine [extracellular space] <=> Pyridoxine [cytoplasm] | several | - | - | -
Pyridoxal transport | Pyridoxal [extracellular space] <=> Pyridoxal [cytoplasm] | several | - | - | -
pyruvate reversible transport via proton symport | H+ [extracellular space] + Pyruvate [extracellular space] <=> H+ [cytoplasm] + Pyruvate [cytoplasm] | several | - | slc16a1b or zgc:165507 or si:ch211-234h8.7 | -
Retinol transport via faciliated diffusion | Retinol c [extracellular space] => Retinol c [cytoplasm] | several | - | - | -
ribose transport via diffusion | D-Ribose [extracellular space] <=> D-Ribose [cytoplasm] | several | - | - | -
ribose transport in via proton symporter | H+ [extracellular space] + D-Ribose [extracellular space] => H+ [cytoplasm] + D-Ribose [cytoplasm] | several | - | - | -
Sarcosine transport (extracellular to cytosol) | Sarcosine [extracellular space] => Sarcosine [cytoplasm] | several | - | - | -
selenate transport via sodium symport | 3 Sodium [extracellular space] + Selenate [extracellular space] <=> 3 Sodium [cytoplasm] + Selenate [cytoplasm] | several | - | slc13a1 | -
sulfate transport via sodium symport | 2 Sodium [extracellular space] + Sulfate [extracellular space] <=> 2 Sodium [cytoplasm] + Sulfate [cytoplasm] | several | - | slc13a4 | -
sulfate transport via sodium symport (3:1) | 3 Sodium [extracellular space] + Sulfate [extracellular space] <=> 3 Sodium [cytoplasm] + Sulfate [cytoplasm] | several | - | slc13a1 | -
sphingosine-1-phosphate transport | Sphs1p c [cytoplasm] <=> Sphs1p c [extracellular space] | several | - | - | -
Serotonin uniport | Srtn c [extracellular space] <=> Srtn c [cytoplasm] | several | - | slc22a2 | -
succinate transport via sodium symport | 2 Sodium [extracellular space] + Succinate [extracellular space] <=> 2 Sodium [cytoplasm] + Succinate [cytoplasm] | several | - | slc13a2 | -
succinate transport via sodium symport (3:1) | 3 Sodium [extracellular space] + Succinate [extracellular space] <=> 3 Sodium [cytoplasm] + Succinate [cytoplasm] | several | - | slc13a3 | -
taurine transport (sodium symport) (2:1) | 2 Sodium [extracellular space] + Taurine [extracellular space] <=> 2 Sodium [cytoplasm] + Taurine [cytoplasm] | several | - | slc6a6a | -
thymidine transport in via sodium symport | Sodium [extracellular space] + Thymidine [extracellular space] => Sodium [cytoplasm] + Thymidine [cytoplasm] | several | - | - | -
thymd transport | Thymidine [extracellular space] => Thymidine [cytoplasm] | several | - | slc29a1a or slc29a2 | -
thymine reversible transport via facilated diffusion | Thymine [extracellular space] <=> Thymine [cytoplasm] | several | - | slc29a2 | -
T3 transport via facilitated diffusion | Triodthy c [extracellular space] <=> Triodthy c [cytoplasm] | several | - | - | -
T3 transport via bicarbonate countertransport | Bicarbonate [cytoplasm] + Triodthy c [extracellular space] <=> Bicarbonate [extracellular space] + Triodthy c [cytoplasm] | several | - | slco1c1 or slco4a1 | -
bicarbonate transport (Na/HCO3 1:2 cotransport) | 2 Bicarbonate [extracellular space] + Sodium [extracellular space] <=> 2 Bicarbonate [cytoplasm] + Sodium [cytoplasm] | several | - | slc4a5 or slc4a4a | -
bicarbonate transport (Na/HCO3 cotransport) | 3 Bicarbonate [extracellular space] + Sodium [extracellular space] <=> 3 Bicarbonate [cytoplasm] + Sodium [cytoplasm] | several | - | slc4a5 or slc4a4a | -
bilirubin beta-diglucuronide transport via bicarbonate countertransport | Bildglcur c [extracellular space] + Bicarbonate [cytoplasm] <=> Bildglcur c [cytoplasm] + Bicarbonate [extracellular space] | several | - | - | -
bilirubin beta-diglucuronide transport MDR | ATP [cytoplasm] + Bildglcur c [cytoplasm] + H2O [cytoplasm] => ADP [cytoplasm] + Bildglcur c [extracellular space] + H+ [cytoplasm] + Phosphate [cytoplasm] | several | - | abcc1 | -
bilirubin transport via bicarbonate countertransport | Bilirubin [extracellular space] + Bicarbonate [cytoplasm] <=> Bilirubin [cytoplasm] + Bicarbonate [extracellular space] | several | - | - | -
bicarbonate transport (Cl-/HCO3- exchange) | Chloride [cytoplasm] + Bicarbonate [extracellular space] <=> Chloride [extracellular space] + Bicarbonate [cytoplasm] | several | - | slc4a2a | -